TCA cycle VI (Helicobacter) in an organism or community that the file does not name
Subsystem of C_acetobutylicum (DriesClose/Validation-PaRMMoSaHN), a genome-scale metabolic model of an organism or community that the file does not name. It holds 23 reactions and 9 genes.

reaction | equation | compartment | EC | gene rule | PMID
rxn00256_c0: acetyl-CoA:oxaloacetate C-acetyltransferase (thioester-hydrolysing) | H2O + Acetyl-CoA + Oxaloacetate → H+ + CoA + Citrate | cytosol | 2.3.3.3, 2.3.3.16, 2.3.3.1, 4.1.3.7 | BCPNCO_05135 | -
rxn00973_c0: citrate hydroxymutase | Citrate ⇌ Isocitrate | cytosol | 4.2.1.3, 4.2.1.4 | BCPNCO_05140 | -
rxn00198_c0: Isocitrate:NADP+ oxidoreductase (decarboxylating) | NADP + Isocitrate → CO2 + 2-Oxoglutarate + NADPH | cytosol | 1.1.1.42 | BCPNCO_05145 | -
rxn31312_c0: 2-oxoglutarate synthase | H+ + CO2 + Succinyl-CoA + 2 Reducedferredoxin ⇌ 2-Oxoglutarate + CoA + 2 Oxidizedferredoxin | cytosol | 1.2.7.3, 1.2.7.9 | BCPNCO_12570 and BCPNCO_12575 | -
rxn01387_c0: Isocitrate:NADP+ oxidoreductase (decarboxylating) | NADP + Isocitrate ⇌ H+ + NADPH + Oxalosuccinate | cytosol | 1.1.1.42 | BCPNCO_05145 | -
rxn00199_c0: oxalosuccinate carboxy-lyase (2-oxoglutarate-forming) | H+ + Oxalosuccinate → CO2 + 2-Oxoglutarate | cytosol | 1.1.1.42 | BCPNCO_05145 | -
rxn15278_c0: Isocitrate:NADP+ oxidoreductase | NADP + D-threo-Isocitric acid ⇌ H+ + NADPH + Oxalosuccinate | cytosol | 1.1.1.42 | BCPNCO_05145 | -
rxn15279_c0: Isocitrate:NADP+ oxidoreductase | NADP + D-erythro-Isocitric acid ⇌ H+ + NADPH + Oxalosuccinate | cytosol | 1.1.1.42 | BCPNCO_05145 | -
rxn01388_c0: isocitrate hydro-lyase (cis-aconitate-forming) | Isocitrate ⇌ H2O + cis-Aconitate | cytosol | 4.2.1.3, 4.2.1.4 | BCPNCO_05140 | -
rxn00974_c0: citrate hydro-lyase (cis-aconitate-forming) | Citrate ⇌ H2O + cis-Aconitate | cytosol | 4.2.1.3, 4.2.1.4 | BCPNCO_05140 | -
rxn15280_c0: isocitrate hydro-lyase (cis-aconitate-forming) | D-threo-Isocitric acid ⇌ H2O + cis-Aconitate | cytosol | 4.2.1.3, 4.2.1.4 | BCPNCO_05140 | -
rxn15281_c0: isocitrate hydro-lyase (cis-aconitate-forming) | D-erythro-Isocitric acid ⇌ H2O + cis-Aconitate | cytosol | 4.2.1.3, 4.2.1.4 | BCPNCO_05140 | -
rxn15171_c0: citrate hydroxymutase | Citrate ⇌ D-threo-Isocitric acid | cytosol | 4.2.1.3, 4.2.1.4 | BCPNCO_05140 | -
rxn15022_c0: Isocitrate:NADP+ oxidoreductase (decarboxylating) | NADP + D-threo-Isocitric acid → CO2 + 2-Oxoglutarate + NADPH | cytosol | 1.1.1.42 | BCPNCO_05145 | -
rxn15172_c0: citrate hydroxymutase | Citrate ⇌ D-erythro-Isocitric acid | cytosol | 4.2.1.3, 4.2.1.4 | BCPNCO_05140 | -
rxn15023_c0: Isocitrate:NADP+ oxidoreductase (decarboxylating) | NADP + D-erythro-Isocitric acid → CO2 + 2-Oxoglutarate + NADPH | cytosol | 1.1.1.42 | BCPNCO_05145 | -
rxn00799_c0: (S)-malate hydro-lyase (fumarate-forming) | L-Malate ⇌ H2O + Fumarate | cytosol | 4.2.1.2 | BCPNCO_01520 or BCPNCO_08550 | -
rxn08527_c0: fumarate reductase | Fumarate + Menaquinol 8 → Succinate + Menaquinone 8 | cytosol | 1.3.5.1 | BCPNCO_00580 | -
rxn09272_c0: fumarate reductase complex (i.e. FRD, involved in anaerobic respiration, repressed in aerobic respiration) | Succinate + Ubiquinone-8 → Fumarate + Ubiquinol-8 | cytosol | 1.3.5.1 | BCPNCO_05410 | -
rxn08528_c0: fumarate reductase | Fumarate + 2-Demethylmenaquinol 8 → Succinate + 2-Demethylmenaquinone 8 | cytosol | 1.3.5.1 | BCPNCO_00580 | -
rxn09417_c0: Succinic dehydrogenase | Succinate + Ubiquinone-6 → Fumarate + Ubiquinol-6 | cytosol | 1.3.5.1 | BCPNCO_05410 | -
rxn13706_c0: succinate dehydrogenase (menaquinol 7:0 proton) | Fumarate [cytosol] + mql7 [extracellular space] ⇌ Succinate [cytosol] + Menaquinone 7 [extracellular space] | several | 1.3.5.1 | BCPNCO_00580 | -
rxn13707_c0: succinate dehydrogenase (methylmenaquinol 7: 0proton) | Fumarate [cytosol] + methymenaquinol 7 [extracellular space] → Succinate [cytosol] + methylmenaquinone 7 [extracellular space] | several | 1.3.5.1 | BCPNCO_00580 | -

Genes: BCPNCO_05145, BCPNCO_05135, BCPNCO_01520, BCPNCO_08550, BCPNCO_05140, BCPNCO_00580, BCPNCO_05410, BCPNCO_12570, BCPNCO_12575